Ubiquinone and other terpenoid-quinone biosynthesis in Ruminococcus sp. CAG:353 & sp. 2789STDY5834938 (metagenomic species pangenome msp_0127)
Subsystem of Gut microbiome atlas model msp_0127, a genome-scale metabolic model of Ruminococcus sp. CAG:353 & sp. 2789STDY5834938 (metagenomic species pangenome msp_0127). It holds 10 reactions.
The model file names no subsystems; reactions are grouped by the subsystem or pathway that their identifiers have in BiGG, VMH, KEGG or MetaCyc, so a group may be only a fragment of its pathway.

- 2-Oxoglutarate + L-Tyrosine ⇌ L-Glutamate + p-hydroxyphenylpyruvate in the cytosol. L-Tyrosine:2-oxoglutarate aminotransferase (EC 2.6.1.1, 2.6.1.1, 2.6.1.9, 2.6.1.5, 2.6.1.57, 2.6.1.9), no gene assigned.
- Chorismate ⇌ Isochorismate in the cytosol. Chorismate hydroxymutase (EC 5.4.4.2, 5.4.99.6), no gene assigned.
- 2-Oxoglutarate + H+ + Isochorismate → CO2 + 2-Succinyl-5-enolpyruvyl-6-hydroxy-3-cyclohexene-1-carboxylate in the cytosol. 2-succinyl-5-enolpyruvyl-6-hydroxy-3-cyclohexene-1-carboxylate (EC 2.2.1.9), no gene assigned.
- 2-Succinyl-5-enolpyruvyl-6-hydroxy-3-cyclohexene-1-carboxylate → Pyruvate + SHCHC in the cytosol. 2-succinyl-6-hydroxy-2,4-cyclohexadiene-1-carboxylate synthase (EC 4.2.99.20), no gene assigned.
- S-Adenosyl-L-methionine + 2-Octaprenyl-6-hydroxyphenol → S-Adenosyl-homocysteine + H+ + 2-Octaprenyl-6-methoxyphenol in the cytosol. 2-octaprenyl-6-hydroxyphenol methylase (EC 2.1.1.64), no gene assigned.
- S-Adenosyl-L-methionine + 2-Octaprenyl-3-methyl-5-hydroxy-6-methoxy-1,4-benzoquinone ⇌ S-Adenosyl-homocysteine + Ubiquinone-8 in the cytosol. 3-demethylubiquinone-9 3-o-methyltransferase (EC 2.1.1.64), no gene assigned.
- S-Adenosyl-L-methionine + 3-Polyprenylcatechol ⇌ S-Adenosyl-homocysteine + 2-Polyprenyl-6-methoxyphenol in the cytosol. S-adenosyl-L-methionine:3-polyprenylcatechol 1-O-methyltransferase (EC 2.1.1.-), no gene assigned.
- S-Adenosyl-L-methionine + 2-Octaprenyl-6-methoxy-1,4-benzoquinone → S-Adenosyl-homocysteine + H+ + 2-Octaprenyl-3-methyl-6-methoxy-1,4-benzoquinone in the cytosol. rxn03397 (EC 2.1.1.-), no gene assigned.
- S-Adenosyl-L-methionine + Demethylphylloquinone → S-Adenosyl-homocysteine + H+ + Vitamin K1 in the cytosol. rxn04674 (EC 2.1.1.-), no gene assigned.
- S-Adenosyl-L-methionine + H+ + 2dmmq7 → S-Adenosyl-homocysteine + mql7 in the cytosol. s-adenosylmethione:2-demethylmenaquinol methyltransferase (EC 2.1.1.-), no gene assigned.